AGORA 1.03 Clostridium spiroforme DSM 1552: Glutamate metabolism
Organism: Clostridium spiroforme DSM 1552
5 reactions and 8 genes.

1. glutamate racemase, EC 5.1.1.3
   D-Glutamate <-> L-glutamate(1-)  (cytosol)
   Genes: 428126.7.peg.33

2. Glutamine Synthetase, EC 6.3.1.2
   ATP + L-glutamate(1-) + Ammonium -> ADP + L-glutamine + H+ + phosphate  (cytosol)
   Genes: 428126.7.peg.1319 or 428126.7.peg.1997 or 428126.7.peg.867

3. L-Glutamate:NADP+ oxidoreductase (transaminating)
   2 L-glutamate(1-) + NADP+ <-> 2-Oxoglutarate + L-glutamine + H+ + NADPH  (cytosol)
   Genes: 428126.7.peg.1489 and 428126.7.peg.869 and 428126.7.peg.870

4. glutamate dehydrogenase (NADP), EC 1.4.1.13, 1.4.1.3, 1.4.1.4
   L-glutamate(1-) + H2O + NADP+ <-> 2-Oxoglutarate + H+ + NADPH + Ammonium  (cytosol)
   Genes: 428126.7.peg.167

5. glutamate synthase (NADPH), EC 1.4.1.13
   2-Oxoglutarate + L-glutamine + H+ + NADPH -> 2 L-glutamate(1-) + NADP+  (cytosol)
   Genes: (428126.7.peg.1489 or 428126.7.peg.870) and 428126.7.peg.869

Genes: 428126.7.peg.1319, 428126.7.peg.1997, 428126.7.peg.867, 428126.7.peg.167, 428126.7.peg.1489, 428126.7.peg.869, 428126.7.peg.870, 428126.7.peg.33